# Valine, leucine and isoleucine degradation - Klebsiella pneumoniae subsp. pneumoniae 1084 (serotype K1)
KEGG pathway kpp00280
Organism: Klebsiella pneumoniae subsp. pneumoniae 1084 (serotype K1) (Prokaryotes > Bacteria > Enterobacteria > Klebsiella)
The steps and any description are KEGG's general ones. This genome's genes are matched to them by orthology.
Class: Metabolism > Amino acid metabolism

Reactions
- L-Leucine <=> 4-Methyl-2-oxopentanoate. L-Leucine + 2-Oxoglutarate <=> 4-Methyl-2-oxopentanoate + L-Glutamate (R01090, EC 2.6.1.42). Catalysed by branched-chain amino acid aminotransferase: A79E_4920.
- Enzyme N6-(dihydrolipoyl)lysine => Enzyme N6-(lipoyl)lysine. Enzyme N6-(dihydrolipoyl)lysine + NAD+ <=> Enzyme N6-(lipoyl)lysine + NADH + H+ (R07618, EC 1.8.1.4). Catalysed by dihydrolipoyl dehydrogenase: A79E_4021, A79E_4178.
- 2-Methylbut-2-enoyl-CoA => (2S,3S)-3-Hydroxy-2-methylbutanoyl-CoA. (2S,3S)-3-Hydroxy-2-methylbutanoyl-CoA <=> 2-Methylbut-2-enoyl-CoA + H2O (R04204, EC 4.2.1.17). Catalysed by enoyl-CoA hydratase: A79E_2765; 3-hydroxyacyl-CoA dehydrogenase / enoyl-CoA hydratase / 3-hydroxybutyryl-CoA epimerase: A79E_1378; 3-hydroxyacyl-CoA dehydrogenase / enoyl-CoA hydratase / 3-hydroxybutyryl-CoA epimerase / enoyl-CoA isomerase: A79E_4847.
- (2S,3S)-3-Hydroxy-2-methylbutanoyl-CoA <=> 2-Methylacetoacetyl-CoA. (2S,3S)-3-Hydroxy-2-methylbutanoyl-CoA + NAD+ <=> 2-Methylacetoacetyl-CoA + NADH + H+ (R04203, EC 1.1.1.35). Catalysed by 3-hydroxyacyl-CoA dehydrogenase / enoyl-CoA hydratase / 3-hydroxybutyryl-CoA epimerase: A79E_1378; 3-hydroxyacyl-CoA dehydrogenase / enoyl-CoA hydratase / 3-hydroxybutyryl-CoA epimerase / enoyl-CoA isomerase: A79E_4847.
- 2-Methylacetoacetyl-CoA => Propanoyl-CoA + Acetyl-CoA. Propanoyl-CoA + Acetyl-CoA <=> CoA + 2-Methylacetoacetyl-CoA (R00927, EC 2.3.1.16). Catalysed by acetyl-CoA acyltransferase: A79E_4848, A79E_1377.
- Acetyl-CoA <=> Acetoacetyl-CoA. 2 Acetyl-CoA <=> CoA + Acetoacetyl-CoA (R00238, EC 2.3.1.16, 2.3.1.9). Catalysed by acetyl-CoA C-acetyltransferase: A79E_0838, A79E_2197, A79E_2528; acetyl-CoA acyltransferase: A79E_4848, A79E_1377.
- 2-Methylprop-2-enoyl-CoA => (S)-3-Hydroxyisobutyryl-CoA. 2-Methylprop-2-enoyl-CoA + H2O <=> (S)-3-Hydroxyisobutyryl-CoA (R04224, EC 4.2.1.17). Catalysed by enoyl-CoA hydratase: A79E_2765; 3-hydroxyacyl-CoA dehydrogenase / enoyl-CoA hydratase / 3-hydroxybutyryl-CoA epimerase: A79E_1378; 3-hydroxyacyl-CoA dehydrogenase / enoyl-CoA hydratase / 3-hydroxybutyryl-CoA epimerase / enoyl-CoA isomerase: A79E_4847.
- (S)-3-Hydroxyisobutyrate <=> (S)-Methylmalonate semialdehyde. (S)-3-Hydroxyisobutyrate + NAD+ <=> (S)-Methylmalonate semialdehyde + NADH + H+ (R05066, EC 1.1.1.31). Catalysed by 3-hydroxyisobutyrate dehydrogenase: A79E_2535.
- 3-Methylcrotonyl-CoA <=> 3-Hydroxyisovaleryl-CoA. 3-Hydroxyisovaleryl-CoA <=> 3-Methylcrotonyl-CoA + H2O (R04137, EC 4.2.1.17). Catalysed by enoyl-CoA hydratase: A79E_2765; 3-hydroxyacyl-CoA dehydrogenase / enoyl-CoA hydratase / 3-hydroxybutyryl-CoA epimerase: A79E_1378; 3-hydroxyacyl-CoA dehydrogenase / enoyl-CoA hydratase / 3-hydroxybutyryl-CoA epimerase / enoyl-CoA isomerase: A79E_4847.
- Acetoacetate <=> Acetoacetyl-CoA. Succinyl-CoA + Acetoacetate <=> Succinate + Acetoacetyl-CoA (R00410, EC 2.8.3.5). Catalysed by 3-oxoacid CoA-transferase subunit A: A79E_2199; 3-oxoacid CoA-transferase subunit B: A79E_2198.
- L-Valine <=> 3-Methyl-2-oxobutanoic acid. L-Valine + 2-Oxoglutarate <=> 3-Methyl-2-oxobutanoic acid + L-Glutamate (R01214, EC 2.6.1.42). Catalysed by branched-chain amino acid aminotransferase: A79E_4920.
- 2-Methyl-3-oxopropanoate => Propanoyl-CoA. 2-Methyl-3-oxopropanoate + CoA + NAD+ <=> Propanoyl-CoA + CO2 + NADH + H+ (R00922, EC 1.2.1.27). Catalysed by malonate-semialdehyde dehydrogenase (acetylating) / methylmalonate-semialdehyde dehydrogenase: A79E_4527.
- L-Isoleucine <=> (S)-3-Methyl-2-oxopentanoic acid. L-Isoleucine + 2-Oxoglutarate <=> (S)-3-Methyl-2-oxopentanoic acid + L-Glutamate (R02199, EC 2.6.1.42). Catalysed by branched-chain amino acid aminotransferase: A79E_4920.
- L-3-Aminoisobutanoate <=> (S)-Methylmalonate semialdehyde. L-3-Aminoisobutanoate + 2-Oxoglutarate <=> (S)-Methylmalonate semialdehyde + L-Glutamate (R04188, EC 2.6.1.22). Catalysed by 4-aminobutyrate aminotransferase / (S)-3-amino-2-methylpropionate transaminase / 5-aminovalerate transaminase: A79E_4035.
